AGORA2 Escherichia coli 95 1288: Benzoate degradation
Organism: Escherichia coli 95 1288
3 reactions and 2 genes.

1. 3-oxoadipyl-CoA thiolase, EC 2.3.1.174
   CoA + 3-Oxoadipyl-CoA → Acetyl-CoA + Succinyl-CoA  (cytosol)

2. 1,2-dihydrodihydroxybenzoate dehydrogenase, EC 1.3.1.25
   cis-1,2-dihydroxycyclohexa-3,5-diene-1-carboxylate + NAD+ → Catechol + CO2 + H+ + NADH  (cytosol)
   Genes: WP_000347633.1

3. benzoylformate carboxy-lyase
   Benzoylformate + H+ ⇌ Benzaldehyde + CO2  (cytosol)
   Genes: BE14_RS13790

Genes: WP_000347633.1, BE14_RS13790